Glycine, serine, alanine, and threonine metabolism in Staphylococcus aureus subsp aureus C427
Subsystem of AGORA2 Staphylococcus aureus subsp aureus C427, a genome-scale metabolic model of Staphylococcus aureus subsp aureus C427, version 2.01. It holds 21 reactions and 22 genes.

- L-aspartate + ATP -> 4-Phospho-L-aspartate + ADP in the cytosol. aspartate kinase, irreversible, encoded by 585151.3.1256.peg or 585151.3.1320.peg.
- L-Aspartate 4-semialdehyde + Nicotinamide adenine dinucleotide phosphate + hydrogenphosphate <-> 4-Phospho-L-aspartate + proton + Nicotinamide adenine dinucleotide phosphate - reduced in the cytosol. aspartate-semialdehyde dehydrogenase (EC 1.2.1.11), encoded by 585151.3.1321_2.peg.
- Choline + Nicotinamide adenine dinucleotide -> betaine aldehyde + proton + Nicotinamide adenine dinucleotide - reduced in the cytosol. choline dehydrogenase (EC 1.1.1.-, 1.1.1.1), encoded by SASG_RS15820.
- betaine aldehyde + Water + Nicotinamide adenine dinucleotide -> glycine betaine + 2 proton + Nicotinamide adenine dinucleotide - reduced in the cytosol. betaine-aldehyde dehydrogenase (EC 1.2.1.8), encoded by SASG_RS15825.
- betaine aldehyde + Water + Nicotinamide adenine dinucleotide phosphate -> glycine betaine + 2 proton + Nicotinamide adenine dinucleotide phosphate - reduced in the cytosol. betaine-aldehyde dehydrogenase (EC 1.2.1.8), encoded by SASG_RS15825.
- proton + 3-hydroxypyruvate + Nicotinamide adenine dinucleotide - reduced <-> D-glycerate + Nicotinamide adenine dinucleotide in the cytosol. glycerate dehydrogenase (EC 1.1.1.29), encoded by SASG_RS14355 or SASG_RS06765.
- proton + 3-hydroxypyruvate + Nicotinamide adenine dinucleotide phosphate - reduced <-> D-glycerate + Nicotinamide adenine dinucleotide phosphate in the cytosol. Glycerate dehydrogenase (NADP) (EC 1.1.1.79, 1.1.1.81), encoded by SASG_RS14355 or SASG_RS06765.
- L-homoserine + Nicotinamide adenine dinucleotide <-> L-Aspartate 4-semialdehyde + proton + Nicotinamide adenine dinucleotide - reduced in the cytosol. homoserine dehydrogenase (NADH) (EC 1.1.1.3), encoded by 585151.3.1257.peg.
- L-homoserine + Nicotinamide adenine dinucleotide phosphate <-> L-Aspartate 4-semialdehyde + proton + Nicotinamide adenine dinucleotide phosphate - reduced in the cytosol. homoserine dehydrogenase (NADPH) (EC 1.1.1.3), encoded by 585151.3.1257.peg.
- ATP + L-homoserine -> ADP + proton + O-phosphonato-L-homoserine(2-) in the cytosol. homoserine kinase (EC 2.7.1.39), encoded by 585151.3.1259_6.peg.
- Water + O-phosphonato-L-homoserine(2-) -> hydrogenphosphate + L-threonine in the cytosol. Threonine Synthase (EC 4.2.3.1), encoded by 585151.3.1258.peg.
- L-threonine -> Acetaldehyde + Glycine in the cytosol. Threonine aldolase, encoded by 585151.3.1245.peg.
- Glycine + proton + Lipoylprotein -> S-Aminomethyldihydrolipoylprotein + Carbon dioxide in the cytosol. glycine-cleavage complex (EC 1.4.4.2), encoded by SASG_RS10075 or SASG_RS10080.
- S-Aminomethyldihydrolipoylprotein + 5,6,7,8-Tetrahydrofolate -> Dihydrolipolprotein + 5,10-Methylenetetrahydrofolate + Ammonium in the cytosol. glycine cleavage complex (EC 2.1.2.10), encoded by SASG_RS10085 and SASG_RS06640.
- Dihydrolipolprotein + Nicotinamide adenine dinucleotide -> proton + Lipoylprotein + Nicotinamide adenine dinucleotide - reduced in the cytosol. glycine-cleavage complex (EC 1.8.1.4), encoded by (SASG_RS06640 and unknown gene) or (SASG_RS10080 and SASG_RS10075 and SASG_RS06640).
- L-serine + 5,6,7,8-Tetrahydrofolate <-> Glycine + Water + 5,10-Methylenetetrahydrofolate in the cytosol. Glycine Hydroxymethyltransferase, Reversible (EC 2.1.2.1), encoded by 585151.3.1827.peg.
- Acetyl-CoA + Glycine -> L-2-amino-3-oxobutanoic acid + Coenzyme A in the cytosol. glycine C-acetyltransferase irreversible, encoded by 585151.3.170_4.peg.
- Nicotinamide adenine dinucleotide + L-threonine -> L-2-amino-3-oxobutanoic acid + proton + Nicotinamide adenine dinucleotide - reduced in the cytosol. L-threonine dehydrogenase (EC 1.1.1.103), encoded by 585151.3.173.peg.
- L-threonine -> 2-Oxobutanoate + Ammonium in the cytosol. L-Threonine Deaminase (EC 4.3.1.19), encoded by 585151.3.1365_2.peg or 585151.3.1771_3.peg.
- 3-phosphonatooxypyruvate(3-) + L-glutamate -> 2-Oxoglutarate + O-Phospho-L-serine in the cytosol. Phosphoserine Transaminase (EC 2.6.1.52), encoded by 585151.3.934_3.peg.
- Water + O-Phospho-L-serine -> hydrogenphosphate + L-serine in the cytosol. Phosphoserine Phosphatase (L-Serine) (EC 3.1.3.3), encoded by 585151.3.936_4.peg.

Genes: 585151.3.1321_2.peg, 585151.3.1256.peg, 585151.3.1320.peg, SASG_RS15825, SASG_RS15820, SASG_RS10075, SASG_RS10080, SASG_RS10085, SASG_RS06640, 585151.3.1827.peg, 585151.3.170_4.peg, SASG_RS14355, SASG_RS06765, 585151.3.1257.peg, 585151.3.1259_6.peg, 585151.3.934_3.peg, 585151.3.936_4.peg, 585151.3.1245.peg, 585151.3.173.peg, 585151.3.1365_2.peg, 585151.3.1771_3.peg, 585151.3.1258.peg